AGORA2 Cutibacterium acnes J139: Tyrosine metabolism
Organism: Cutibacterium acnes J139
11 reactions and 17 genes.

1. 3, 4-Dihydroxyphenylethyleneglycol:NAD+ Oxidoreductase, EC 1.1.1.1
   3,4-Dihydroxymandelaldehyde + H+ + NADH <=> 3,4-Dihydroxyphenylethyleneglycol + NAD+  (cytosol)
   Genes: HMPREF9206_RS09905 or WP_032504751.1 or WP_032499880.1 or HMPREF9206_RS05905

2. 2-hydroxyhepta-2,4-diene-1,7-dioate isomerase, EC 4.1.1.68
   2-Hydroxyhepta-2-4-dienedioate <=> 2-Oxohept-3-ene-1,7-dioate  (cytosol)
   Genes: WP_002513324.1

3. Arogenate dehydrogenase (NAD+), EC 1.3.1.43
   L-Arogenate + NAD+ <=> CO2 + NADH + L-tyrosine  (cytosol)
   Genes: 679194.3.787_22.peg

4. Arogenate dehydrogenase (NADP+), EC 1.3.1.78
   L-Arogenate + NADP+ <=> CO2 + NADPH + L-tyrosine  (cytosol)
   Genes: HMPREF9206_RS06560

5. Tyrosine Transaminase, EC 2.6.1.1, 2.6.1.5, 2.6.1.57, 2.6.1.9
   2-Oxoglutarate + L-tyrosine <=> 3-(4-hydroxyphenyl)pyruvate + L-glutamate  (cytosol)
   Genes: 679194.3.104_17.peg or 679194.3.105_17.peg or 679194.3.844_20.peg

6. 4-Hydroxyphenylpyruvate:Oxygen Oxidoreductase, EC 1.13.11.27
   3-(4-hydroxyphenyl)pyruvate + O2 => CO2 + homogentisate  (cytosol)
   Genes: HMPREF9206_RS08305 or HMPREF9206_RS08305

7. 4-Hydroxyphenylpyruvate:oxygen oxidoreductase (decarboxylating)
   2 3-(4-hydroxyphenyl)pyruvate + O2 => 2 4-hydroxyphenylacetate + 2 CO2  (cytosol)
   Genes: WP_002514279.1

8. 3-Maleylpyruvate cis-trans-isomerase
   Maleylpyruvate <=> 3-Fumarylpyruvate  (cytosol)
   Genes: WP_002521451.1

9. PrephenateNADP+ oxidoreductase(decarboxylating), EC 1.3.1.13
   NADP+ + Prephenate => 3-(4-hydroxyphenyl)pyruvate + CO2 + NADPH  (cytosol)
   Genes: WP_074025688.1

10. ATP:[protein]-L-tyrosine O-phosphotransferase (receptor-type)
   ATP + H+ + Protein tyrosine <=> Protein Tyrosine Phosphate + ADP  (cytosol)
   Genes: WP_002513798.1 or WP_002513632.1

11. Catechol O-Methyltransferase, EC 2.1.1.6
   S-Adenosyl-L-methionine + Tyramine => N-methyltyraminium + S-Adenosyl-L-homocysteine + H+  (cytosol)
   Genes: HMPREF9206_RS08005

Genes: HMPREF9206_RS09905, WP_032504751.1, WP_032499880.1, HMPREF9206_RS05905, HMPREF9206_RS08305, WP_002514279.1, WP_002513324.1, 679194.3.787_22.peg, HMPREF9206_RS06560, WP_002521451.1, WP_074025688.1, WP_002513798.1, WP_002513632.1, HMPREF9206_RS08005, 679194.3.104_17.peg, 679194.3.105_17.peg, 679194.3.844_20.peg